One subsystem of bin_38 (msysbio/microbetag), a genome-scale metabolic model of an organism or community that the file does not name: 4 reactions and 2 genes.
The model file names no subsystems; reactions are grouped by the subsystem or pathway that their identifiers have in BiGG, VMH, KEGG or MetaCyc, so a group may be only a fragment of its pathway.

reaction | equation | compartment | EC | gene rule | PMID
GABA transport via ABC system  periplasm | 4-Aminobutanoate [periplasm] + ATP [cytosol] + H2O [cytosol] => 4-Aminobutanoate [cytosol] + ADP [cytosol] + H+ [cytosol] + Phosphate [cytosol] | several | - | scnpilot_p_inoc_scaffold_24_281865_282812__ | -
D valine transport via ABC system  periplasm | ATP [cytosol] + H2O [cytosol] + D Valine [periplasm] => ADP [cytosol] + H+ [cytosol] + Phosphate [cytosol] + D Valine [cytosol] | several | - | - | -
Phenylacetaldehyde transport via ABC system  periplasm | ATP [cytosol] + H2O [cytosol] + Phenylacetaldehyde [periplasm] => ADP [cytosol] + H+ [cytosol] + Phenylacetaldehyde [cytosol] + Phosphate [cytosol] | several | - | scnpilot_p_inoc_scaffold_43_123062_125173__ | -
Phenyl ethylamine transport via ABC system  periplasm | ATP [cytosol] + H2O [cytosol] + Phenethylamine [periplasm] => ADP [cytosol] + H+ [cytosol] + Phenethylamine [cytosol] + Phosphate [cytosol] | several | - | scnpilot_p_inoc_scaffold_43_123062_125173__ | -

Genes: scnpilot_p_inoc_scaffold_24_281865_282812__, scnpilot_p_inoc_scaffold_43_123062_125173__

Subsystem: Transport, ABC system